# Cardiolipin Biosynthesis CL(14:1(9Z)/16:1(9Z)/20:1(11Z)/20:1(11Z)) (SMP0097363, PW098386)

Organism: Drosophila melanogaster
Category: Metabolite Pathway / Metabolic

## Summary
Cardiolipin (CL) is an important component of the inner mitochondrial membrane where it constitutes about 20% of the total lipid composition. It is essential for the optimal function of numerous enzymes that are involved in mitochondrial energy metabolism (Wikipedia). Cardiolipin biosynthesis occurs mainly in the mitochondria, but there also exists an alternative synthesis route for CDP-diacylglycerol that takes place in the endoplasmic reticulum. This second route may supplement this pathway. All membrane-localized enzymes are coloured dark green in the image. First, dihydroxyacetone phosphate (or glycerone phosphate) from glycolysis is used by the cytosolic enzyme glycerol-3-phosphate dehydrogenase [NAD(+)] to synthesize sn-glycerol 3-phosphate. Second, the mitochondrial outer membrane enzyme glycerol-3-phosphate acyltransferase esterifies an acyl-group to the sn-1 position of sn-glycerol 3-phosphate to form 1-acyl-sn-glycerol 3-phosphate (lysophosphatidic acid or LPA). Third, the enzyme 1-acyl-sn-glycerol-3-phosphate acyltransferase converts LPA into phosphatidic acid (PA or 1,2-diacyl-sn-glycerol 3-phosphate) by esterifying an acyl-group to the sn-2 position of the glycerol backbone. PA is then transferred to the inner mitochondrial membrane to continue cardiolipin synthesis. Fourth, magnesium-dependent phosphatidate cytidylyltransferase catalyzes the conversion of PA into CDP-diacylglycerol. Fifth, CDP-diacylglycerol--glycerol-3-phosphate 3-phosphatidyltransferase synthesizes phosphatidylglycerophosphate (PGP). Sixth, phosphatidylglycerophosphatase and protein-tyrosine phosphatase dephosphorylates PGP to form phosphatidylglycerol (PG). Last, cardiolipin synthase catalyzes the synthesis of cardiolipin by transferring a phosphatidyl group from a second CDP-diacylglycerol to PG. It requires a divalent metal cation cofactor.

## Reactions and transport
1. NADH + Dihydroxyacetone phosphate + Hydrogen Ion => NAD + Glycerol 3-phosphate; enzyme: Glycerol-3-phosphate dehydrogenase [NAD(+)], cytoplasmic (Gpdh)
2. Myristoleoyl-CoA + Glycerol 3-phosphate => Coenzyme A + LPA(14:1(9Z)/0:0); enzyme: BcDNA.GH07066 (mino)
3. LPA(14:1(9Z)/0:0) + Palmitoleyl-CoA => Coenzyme A + PA(14:1(9Z)/16:1(9Z)); enzyme: 1-acyl-sn-glycerol-3-phosphate acyltransferase (Agpat1)
4. Transport: PA(14:1(9Z)/16:1(9Z)) [Mitochondrial Outer Membrane] => PA(14:1(9Z)/16:1(9Z)) [Mitochondrial Inner Membrane]
5. PA(14:1(9Z)/16:1(9Z)) + Cytidine triphosphate => CDP-DG(14:1(9Z)/16:1(9Z)) + Pyrophosphate; enzyme: Phosphatidate cytidylyltransferase (CdsA-RA); EC 2.7.7.41
6. CDP-DG(14:1(9Z)/16:1(9Z)) + Glycerol 3-phosphate => PGP(14:1(9Z)/16:1(9Z)) + Cytidine monophosphate; enzyme: CDP-diacylglycerol--glycerol-3-phosphate 3-phosphatidyltransferase (PL D); EC 2.7.8.5
7. PGP(14:1(9Z)/16:1(9Z)) + Water => PG(14:1(9Z)/16:1(9Z)) + Phosphate; enzyme: Phosphatidylglycerophosphatase and protein-tyrosine phosphatase 1 (PTPMT1)
8. PG(14:1(9Z)/16:1(9Z)) + CDP-DG(20:1(11Z)/20:1(11Z)) => Cytidine monophosphate + CL(14:1(9Z)/16:1(9Z)/20:1(11Z)/20:1(11Z)); enzyme: Probable cardiolipin synthase (CMP-forming) (CLS)

## Linked pathways
Glycolysis via Dihydroxyacetone phosphate

## Proteins
Phosphatidate cytidylyltransferase (CdsA-RA, B6IDT4); BcDNA.GH07066 (mino, Q9Y137); 1-acyl-sn-glycerol-3-phosphate acyltransferase (Agpat1, Q9VYJ4); Glycerol-3-phosphate dehydrogenase [NAD(+)], cytoplasmic (Gpdh, Q9VML0); CDP-diacylglycerol--glycerol-3-phosphate 3-phosphatidyltransferase (PL D, Q9VE36); Phosphatidylglycerophosphatase and protein-tyrosine phosphatase 1 (PTPMT1, Q9VCI6); Probable cardiolipin synthase (CMP-forming) (CLS, Q9VBN4)

## Metabolites
CDP-DG(14:1(9Z)/16:1(9Z)); CDP-DG(20:1(11Z)/20:1(11Z)); CL(14:1(9Z)/16:1(9Z)/20:1(11Z)/20:1(11Z)); Coenzyme A; Cytidine monophosphate; Cytidine triphosphate; Dihydroxyacetone phosphate; Glycerol 3-phosphate; Hydrogen Ion; LPA(14:1(9Z)/0:0); Myristoleoyl-CoA; NAD; NADH; PA(14:1(9Z)/16:1(9Z)); PG(14:1(9Z)/16:1(9Z)); PGP(14:1(9Z)/16:1(9Z)); Palmitoleyl-CoA; Phosphate; Pyrophosphate; Water

## References
PMID 21676256, PMID 22409430, PMID 21985965, PMID 10731132, PMID 12537568, PMID 12537572